2-Oxocarboxylic acid metabolism - Shigella boydii Sb227 (serotype 4)
KEGG pathway sbo01210
Organism: Shigella boydii Sb227 (serotype 4) (Prokaryotes > Bacteria > Enterobacteria > Shigella)
Projected from a reference pathway through KEGG orthologs, so not all of it need apply to this organism.
Class: Pathway map

2-Oxocarboxylic acids, also called 2-oxo acids and alpha-keto acids, are the most elementary set of metabolites that includes pyruvate (2-oxopropanoate), 2-oxobutanoate, oxaloacetate (2-oxosuccinate) and 2-oxoglutarate. This diagram illustrates the architecture of chain extension and modification reaction modules for 2-oxocarboxylic acids. The chain extension module RM001 is a tricarboxylic pathway where acetyl-CoA derived carbon is used to extend the chain length by one. The chain modification modules RM002 (including RM032) and RM033, together with a reductive amination step (RC00006 or RC00036), generate basic and branched-chain amino acids, respectively. The modification module RM030 is used in the biosynthesis of glucosinolates, a class of plant secondary metabolites, for conversion to oxime followed by addition of thio-glucose moiety. Furthermore, the chain extension from 2-oxoadipate to 2-oxosuberate is followed by coenzyme B biosynthesis in methonogenic archaea.

Valine/isoleucine biosynthesis, pyruvate => valine / 2-oxobutanoate => isoleucine (module M00019, complete in this genome):
1) Pyruvate => (S)-2-Acetolactate. (S)-2-Acetolactate + CO2 <=> 2 Pyruvate (R00226, EC 2.2.1.6). Catalysed by acetolactate synthase I/II/III large subunit: ilvI (SBO_0065), ilvB (SBO_3698), ilvG (SBO_3779); acetolactate synthase I/III small subunit: ilvH (SBO_0066), ilvN (SBO_3699); acetolactate synthase II small subunit: ilvM (SBO_3780).
2) (S)-2-Acetolactate <=> 3-Hydroxy-3-methyl-2-oxobutanoic acid (R05071, EC 1.1.1.86). Catalysed by ketol-acid reductoisomerase: ilvC (SBO_3785).
3) 3-Hydroxy-3-methyl-2-oxobutanoic acid => (R)-2,3-Dihydroxy-3-methylbutanoate. (R)-2,3-Dihydroxy-3-methylbutanoate + NADP+ <=> 3-Hydroxy-3-methyl-2-oxobutanoic acid + NADPH + H+ (R04440, EC 1.1.1.86). Catalysed by ketol-acid reductoisomerase: ilvC.
* Alternative to steps 2-3: (S)-2-Acetolactate => (R)-2,3-Dihydroxy-3-methylbutanoate. (R)-2,3-Dihydroxy-3-methylbutanoate + NADP+ <=> (S)-2-Acetolactate + NADPH + H+ (R04439, EC 1.1.1.86). Catalysed by ketol-acid reductoisomerase: ilvC.
4) (R)-2,3-Dihydroxy-3-methylbutanoate => 3-Methyl-2-oxobutanoic acid. (R)-2,3-Dihydroxy-3-methylbutanoate <=> 3-Methyl-2-oxobutanoic acid + H2O (R04441, EC 4.2.1.9). Catalysed by dihydroxy-acid dehydratase: ilvD (SBO_3782).
5) 3-Methyl-2-oxobutanoic acid <=> L-Valine. L-Valine + 2-Oxoglutarate <=> 3-Methyl-2-oxobutanoic acid + L-Glutamate (R01214, EC 2.6.1.42). Catalysed by branched-chain amino acid aminotransferase: ilvE (SBO_3781).
6) New starting compound: 2-Oxobutanoate => (S)-2-Aceto-2-hydroxybutanoate. Pyruvate + 2-Oxobutanoate <=> (S)-2-Aceto-2-hydroxybutanoate + CO2 (R08648, EC 2.2.1.6). Catalysed by acetolactate synthase I/II/III large subunit: ilvI, ilvB, ilvG; acetolactate synthase I/III small subunit: ilvH, ilvN; acetolactate synthase II small subunit: ilvM.
7) (S)-2-Aceto-2-hydroxybutanoate <=> (R)-3-Hydroxy-3-methyl-2-oxopentanoate (R05069, EC 1.1.1.86). Catalysed by ketol-acid reductoisomerase: ilvC.
8) (R)-3-Hydroxy-3-methyl-2-oxopentanoate => (R)-2,3-Dihydroxy-3-methylpentanoate. (R)-2,3-Dihydroxy-3-methylpentanoate + NADP+ <=> (R)-3-Hydroxy-3-methyl-2-oxopentanoate + NADPH + H+ (R05068, EC 1.1.1.86). Catalysed by ketol-acid reductoisomerase: ilvC.
9) (R)-2,3-Dihydroxy-3-methylpentanoate => (S)-3-Methyl-2-oxopentanoic acid. (R)-2,3-Dihydroxy-3-methylpentanoate <=> (S)-3-Methyl-2-oxopentanoic acid + H2O (R05070, EC 4.2.1.9). Catalysed by dihydroxy-acid dehydratase: ilvD.
10) (S)-3-Methyl-2-oxopentanoic acid <=> L-Isoleucine. L-Isoleucine + 2-Oxoglutarate <=> (S)-3-Methyl-2-oxopentanoic acid + L-Glutamate (R02199, EC 2.6.1.42). Catalysed by branched-chain amino acid aminotransferase: ilvE.

Citrate cycle, first carbon oxidation, oxaloacetate => 2-oxoglutarate (module M00010, complete in this genome):
1) Oxaloacetate + Acetyl-CoA => Citrate. Citrate + CoA <=> Acetyl-CoA + H2O + Oxaloacetate (R00351, EC 2.3.3.1). Catalysed by citrate synthase: gltA (SBO_0578).
2) Citrate => Isocitrate. Citrate <=> cis-Aconitate + H2O (R01325, EC 4.2.1.3). Catalysed by aconitate hydratase: ybhJ (SBO_0658); aconitate hydratase 2 / 2-methylisocitrate dehydratase: acnB (SBO_0107). Then: Isocitrate <=> cis-Aconitate + H2O (R01900, EC 4.2.1.3). Catalysed by aconitate hydratase: ybhJ; aconitate hydratase 2 / 2-methylisocitrate dehydratase: acnB. Alternatively: Citrate <=> Isocitrate (R01324, EC 4.2.1.3). Catalysed by aconitate hydratase: ybhJ; aconitate hydratase 2 / 2-methylisocitrate dehydratase: acnB.
3) Isocitrate => 2-Oxoglutarate. Isocitrate + NADP+ <=> Oxalosuccinate + NADPH + H+ (R01899, EC 1.1.1.42). Catalysed by isocitrate dehydrogenase: icdA (SBO_1903). Then: Oxalosuccinate <=> 2-Oxoglutarate + CO2 (R00268, EC 1.1.1.42). Catalysed by isocitrate dehydrogenase: icdA. Alternatively: Isocitrate + NADP+ <=> 2-Oxoglutarate + CO2 + NADPH + H+ (R00267, EC 1.1.1.42). Catalysed by isocitrate dehydrogenase: icdA.

Ornithine biosynthesis, glutamate => ornithine (module M00028, complete in this genome):
1) L-Glutamate => N-Acetyl-L-glutamate. Acetyl-CoA + L-Glutamate <=> CoA + N-Acetyl-L-glutamate (R00259, EC 2.3.1.1). Catalysed by amino-acid N-acetyltransferase: argA (SBO_2708).
2) N-Acetyl-L-glutamate => N-Acetyl-L-glutamate 5-phosphate. ATP + N-Acetyl-L-glutamate <=> ADP + N-Acetyl-L-glutamate 5-phosphate (R02649, EC 2.7.2.8). Catalysed by acetylglutamate kinase: argB (SBO_3978).
3) N-Acetyl-L-glutamate 5-phosphate => N-Acetyl-L-glutamate 5-semialdehyde. N-Acetyl-L-glutamate 5-semialdehyde + Orthophosphate + NADP+ <=> N-Acetyl-L-glutamate 5-phosphate + NADPH + H+ (R03443, EC 1.2.1.38). Catalysed by N-acetyl-gamma-glutamyl-phosphate reductase: argC (SBO_3977).
4) N-Acetyl-L-glutamate 5-semialdehyde => N-Acetylornithine. N-Acetylornithine + 2-Oxoglutarate <=> N-Acetyl-L-glutamate 5-semialdehyde + L-Glutamate (R02283, EC 2.6.1.11). Catalysed by acetylornithine/N-succinyldiaminopimelate aminotransferase: argD (SBO_3341).
5) N-Acetylornithine => L-Ornithine. N-Acetylornithine + H2O <=> Acetate + L-Ornithine (R00669, EC 3.5.1.16). Catalysed by acetylornithine deacetylase: argE (SBO_3976).

Leucine biosynthesis, 2-oxoisovalerate => 2-oxoisocaproate (module M00432, complete in this genome):
1) 3-Methyl-2-oxobutanoic acid + Acetyl-CoA => alpha-Isopropylmalate. alpha-Isopropylmalate + CoA <=> Acetyl-CoA + 3-Methyl-2-oxobutanoic acid + H2O (R01213, EC 2.3.3.13). Catalysed by 2-isopropylmalate synthase: leuA (SBO_0061).
2) alpha-Isopropylmalate => (2R,3S)-3-Isopropylmalate. alpha-Isopropylmalate <=> 2-Isopropylmaleate + H2O (R03968, EC 4.2.1.33). Catalysed by 3-isopropylmalate/(R)-2-methylmalate dehydratase large subunit: leuC (SBO_0059); 3-isopropylmalate/(R)-2-methylmalate dehydratase small subunit: leuD (SBO_0058). Then: (2R,3S)-3-Isopropylmalate <=> 2-Isopropylmaleate + H2O (R04001, EC 4.2.1.33). Catalysed by 3-isopropylmalate/(R)-2-methylmalate dehydratase large subunit: leuC; 3-isopropylmalate/(R)-2-methylmalate dehydratase small subunit: leuD.
3) (2R,3S)-3-Isopropylmalate => 4-Methyl-2-oxopentanoate. (2R,3S)-3-Isopropylmalate + NAD+ <=> (2S)-2-Isopropyl-3-oxosuccinate + NADH + H+ (R04426, EC 1.1.1.85). Catalysed by 3-isopropylmalate dehydrogenase: leuB (SBO_0060). Then: 4-Methyl-2-oxopentanoate + CO2 <=> (2S)-2-Isopropyl-3-oxosuccinate (R01652). Non-enzymatic.

Pyruvate oxidation, pyruvate => acetyl-CoA (module M00307, complete in this genome):
1) Pyruvate + Thiamin diphosphate => 2-(alpha-Hydroxyethyl)thiamine diphosphate. Pyruvate + Thiamin diphosphate <=> 2-(alpha-Hydroxyethyl)thiamine diphosphate + CO2 (R00014, EC 1.2.4.1, 2.2.1.6). Catalysed by pyruvate dehydrogenase E1 component: aceE (SBO_0103); acetolactate synthase I/II/III large subunit: ilvI, ilvB, ilvG; acetolactate synthase I/III small subunit: ilvH, ilvN; acetolactate synthase II small subunit: ilvM.
2) 2-(alpha-Hydroxyethyl)thiamine diphosphate + Enzyme N6-(lipoyl)lysine <=> [Dihydrolipoyllysine-residue acetyltransferase] S-acetyldihydrolipoyllysine + Thiamin diphosphate (R03270, EC 1.2.4.1). Catalysed by pyruvate dehydrogenase E1 component: aceE.
3) [Dihydrolipoyllysine-residue acetyltransferase] S-acetyldihydrolipoyllysine => Acetyl-CoA + Enzyme N6-(dihydrolipoyl)lysine. Acetyl-CoA + Enzyme N6-(dihydrolipoyl)lysine <=> CoA + [Dihydrolipoyllysine-residue acetyltransferase] S-acetyldihydrolipoyllysine (R02569, EC 2.3.1.12). Catalysed by pyruvate dehydrogenase E2 component (dihydrolipoyllysine-residue acetyltransferase): aceF (SBO_0104).
* Alternative to steps 1-3: Pyruvate => Acetyl-CoA. Pyruvate + CoA + NAD+ <=> Acetyl-CoA + CO2 + NADH + H+ (R00209, EC 1.2.1.104). Catalysed by pyruvate dehydrogenase E1 component: aceE; dihydrolipoyl dehydrogenase: lpdA (SBO_0105); pyruvate dehydrogenase E2 component (dihydrolipoyllysine-residue acetyltransferase): aceF. Alternatively: 2 Reduced ferredoxin + Acetyl-CoA + CO2 + 2 H+ <=> 2 Oxidized ferredoxin + Pyruvate + CoA (R01196, EC 1.2.7.1). Catalysed by pyruvate-ferredoxin/flavodoxin oxidoreductase: ydbK (SBO_1688). Alternatively: Pyruvate + CoA + Oxidized flavodoxin <=> Acetyl-CoA + CO2 + Reduced flavodoxin (R10866, EC 1.2.8.1). Catalysed by pyruvate-ferredoxin/flavodoxin oxidoreductase: ydbK.
4) Enzyme N6-(dihydrolipoyl)lysine => Enzyme N6-(lipoyl)lysine. Enzyme N6-(dihydrolipoyl)lysine + NAD+ <=> Enzyme N6-(lipoyl)lysine + NADH + H+ (R07618, EC 1.8.1.4). Catalysed by dihydrolipoyl dehydrogenase: lpdA.

Isoleucine biosynthesis, pyruvate => 2-oxobutanoate (module M00535, partly present):
1) Pyruvate => (R)-2-Methylmalate. Reaction R07399. No gene is listed for this step.
2) (R)-2-Methylmalate => 2-Methylmaleate. (R)-2-Methylmalate <=> 2-Methylmaleate + H2O (R03896, EC 4.2.1.35). Catalysed by 3-isopropylmalate/(R)-2-methylmalate dehydratase large subunit: leuC; 3-isopropylmalate/(R)-2-methylmalate dehydratase small subunit: leuD.
3) 2-Methylmaleate => D-erythro-3-Methylmalate. 2-Methylmaleate + H2O <=> D-erythro-3-Methylmalate (R03898, EC 4.2.1.35). Catalysed by 3-isopropylmalate/(R)-2-methylmalate dehydratase large subunit: leuC; 3-isopropylmalate/(R)-2-methylmalate dehydratase small subunit: leuD.
4) D-erythro-3-Methylmalate => 2-Oxobutanoate. 2-Oxobutanoate + CO2 + NADH + H+ <=> D-erythro-3-Methylmalate + NAD+ (R00994, EC 1.1.1.85). Catalysed by 3-isopropylmalate dehydrogenase: leuB.

Further reactions:
* L-Aspartate => 4-Phospho-L-aspartate. ATP + L-Aspartate <=> ADP + 4-Phospho-L-aspartate (R00480, EC 2.7.2.4). Catalysed by aspartate kinase: lysC (SBO_4052).
* 4-Phospho-L-aspartate => L-Aspartate 4-semialdehyde. L-Aspartate 4-semialdehyde + Orthophosphate + NADP+ <=> 4-Phospho-L-aspartate + NADPH + H+ (R02291, EC 1.2.1.11). Catalysed by aspartate-semialdehyde dehydrogenase: asd (SBO_3431).
* 2-Oxoglutarate <=> L-Glutamate. L-Alanine + 2-Oxoglutarate <=> Pyruvate + L-Glutamate (R00258, EC 2.6.1.2). Catalysed by alanine-synthesizing transaminase: SBO_2323.
* Links 2-Oxoglutarate + L-Phenylalanine and L-Glutamate + Phenylpyruvate. L-Phenylalanine + 2-Oxoglutarate <=> Phenylpyruvate + L-Glutamate (R00694, EC 2.6.1.1). Catalysed by aspartate aminotransferase: aspC (SBO_2219).
* Links 2-Oxoglutarate + L-Tyrosine and L-Glutamate + 3-(4-Hydroxyphenyl)pyruvate. L-Tyrosine + 2-Oxoglutarate <=> 3-(4-Hydroxyphenyl)pyruvate + L-Glutamate (R00734, EC 2.6.1.1). Catalysed by aspartate aminotransferase: aspC.
* 2-Oxoglutarate => Succinyl-CoA. 2-Oxoglutarate + CoA + NAD+ <=> Succinyl-CoA + CO2 + NADH + H+ (R08549, EC 1.2.1.105). Catalysed by 2-oxoglutarate dehydrogenase E1 component: sucA (SBO_0584); dihydrolipoyl dehydrogenase: lpdA; 2-oxoglutarate dehydrogenase E2 component (dihydrolipoamide succinyltransferase): sucB (SBO_0585).
* 2-Oxoadipate => Glutaryl-CoA. 2-Oxoadipate + CoA + NAD+ <=> Glutaryl-CoA + CO2 + NADH + H+ (R01933, EC 1.2.1.-). Catalysed by dihydrolipoyl dehydrogenase: lpdA; 2-oxoglutarate dehydrogenase E2 component (dihydrolipoamide succinyltransferase): sucB.
* 3-Methyl-2-oxobutanoic acid => 2-Methylpropanoyl-CoA. 3-Methyl-2-oxobutanoic acid + CoA + NAD+ <=> 2-Methylpropanoyl-CoA + CO2 + NADH + H+ (R01210, EC 1.2.1.25). Catalysed by dihydrolipoyl dehydrogenase: lpdA.
* 2-Oxobutanoate <=> (S)-2-Aminobutanoate. (S)-2-Aminobutanoate + 2-Oxoglutarate <=> 2-Oxobutanoate + L-Glutamate (R10991, EC 2.6.1.42). Catalysed by branched-chain amino acid aminotransferase: ilvE.
* (S)-3-Methyl-2-oxopentanoic acid => (S)-2-Methylbutanoyl-CoA. (S)-3-Methyl-2-oxopentanoic acid + CoA + NAD+ <=> (S)-2-Methylbutanoyl-CoA + CO2 + NADH + H+ (R03171, EC 1.2.1.25). Catalysed by dihydrolipoyl dehydrogenase: lpdA.
* Oxaloacetate <=> L-Aspartate. L-Aspartate + 2-Oxoglutarate <=> Oxaloacetate + L-Glutamate (R00355, EC 2.6.1.1). Catalysed by aspartate aminotransferase: aspC.
* alpha-Isopropylmalate => (2R,3S)-3-Isopropylmalate. (2R,3S)-3-Isopropylmalate <=> alpha-Isopropylmalate (R10170, EC 4.2.1.33). Catalysed by 3-isopropylmalate/(R)-2-methylmalate dehydratase large subunit: leuC; 3-isopropylmalate/(R)-2-methylmalate dehydratase small subunit: leuD.
* (2R,3S)-3-Isopropylmalate => 4-Methyl-2-oxopentanoate. (2R,3S)-3-Isopropylmalate + NAD+ <=> 4-Methyl-2-oxopentanoate + CO2 + NADH + H+ (R10052, EC 1.1.1.85). Catalysed by 3-isopropylmalate dehydrogenase: leuB.
* 4-Methyl-2-oxopentanoate <=> L-Leucine. L-Leucine + 2-Oxoglutarate <=> 4-Methyl-2-oxopentanoate + L-Glutamate (R01090, EC 2.6.1.42). Catalysed by branched-chain amino acid aminotransferase: ilvE.
* 4-Methyl-2-oxopentanoate => 3-Methylbutanoyl-CoA. 4-Methyl-2-oxopentanoate + CoA + NAD+ <=> 3-Methylbutanoyl-CoA + CO2 + NADH + H+ (R01651, EC 1.2.1.25). Catalysed by dihydrolipoyl dehydrogenase: lpdA.
* 2-(2'-Methylthio)ethylmalic acid <=> 3-(2'-Methylthio)ethylmalic acid (R08620, EC 4.2.1.170). Catalysed by 3-isopropylmalate/(R)-2-methylmalate dehydratase large subunit: leuC.
* Links 2-Oxo-5-methylthiopentanoic acid and Homomethionine. 2-Oxo-5-methylthiopentanoic acid + L-Amino acid <=> Homomethionine + 2-Oxo acid (R08622, EC 2.6.1.-). Catalysed by branched-chain amino acid aminotransferase: ilvE.
* 2-(3'-Methylthio)propylmalic acid <=> 3-(3'-Methylthio)propylmalic acid (R08624, EC 4.2.1.170). Catalysed by 3-isopropylmalate/(R)-2-methylmalate dehydratase large subunit: leuC.
* Links 2-Oxo-6-methylthiohexanoic acid and Dihomomethionine. 2-Oxo-6-methylthiohexanoic acid + L-Amino acid <=> Dihomomethionine + 2-Oxo acid (R08626, EC 2.6.1.-). Catalysed by branched-chain amino acid aminotransferase: ilvE.
* 2-(4'-Methylthio)butylmalic acid <=> 3-(4'-Methylthio)butylmalic acid (R08628, EC 4.2.1.170). Catalysed by 3-isopropylmalate/(R)-2-methylmalate dehydratase large subunit: leuC.
* 2-(5'-Methylthio)pentylmalic acid <=> 3-(5'-Methylthio)pentylmalic acid (R08634, EC 4.2.1.170). Catalysed by 3-isopropylmalate/(R)-2-methylmalate dehydratase large subunit: leuC.
* 2-(6'-Methylthio)hexylmalic acid <=> 3-(6'-Methylthio)hexylmalic acid (R08641, EC 4.2.1.170). Catalysed by 3-isopropylmalate/(R)-2-methylmalate dehydratase large subunit: leuC.
* 2-(7'-Methylthio)heptylmalic acid <=> 3-(7'-Methylthio)heptylmalic acid (R08645, EC 4.2.1.170). Catalysed by 3-isopropylmalate/(R)-2-methylmalate dehydratase large subunit: leuC.

Modules complete in this genome:
* Valine/isoleucine biosynthesis, pyruvate => valine / 2-oxobutanoate => isoleucine (M00019)
* Ornithine biosynthesis, glutamate => ornithine (M00028)
* Citrate cycle, first carbon oxidation, oxaloacetate => 2-oxoglutarate (M00010)
* Citrate cycle, second carbon oxidation, 2-oxoglutarate => oxaloacetate (M00011)
* Leucine biosynthesis, 2-oxoisovalerate => 2-oxoisocaproate (M00432)
* Pyruvate oxidation, pyruvate => acetyl-CoA (M00307)

Related pathways:
* Citrate cycle (TCA cycle); Arginine biosynthesis; Alanine, aspartate and glutamate metabolism; Glycine, serine and threonine metabolism; Cysteine and methionine metabolism; Valine, leucine and isoleucine biosynthesis; Lysine biosynthesis; Lysine degradation; Pyruvate metabolism; Propanoate metabolism; Methane metabolism
